Methane metabolism - Psychrobacillus sp. L4
KEGG pathway psyu00680
Organism: Psychrobacillus sp. L4
Projected from a reference pathway through KEGG orthologs, so not all of it need apply to this organism.
Only part of this genome's gene assignments is listed here.
Class: Metabolism > Energy metabolism

Reactions:
- Acetate <=> Acetyl-CoA. ATP + Acetate + CoA <=> AMP + Diphosphate + Acetyl-CoA (R00235, EC 6.2.1.1). Catalysed by acetyl-CoA synthetase: mbcS (ACEPXG_11920), acsA (ACEPXG_12000).
